One subsystem of Path2Models BMID000000141366, a genome-scale metabolic model of Staphylococcus saprophyticus subsp. saprophyticus (strain ATCC 15305 / DSM 20229): 2 reactions and 1 gene.
The model assigns no subsystems; reactions are grouped by the KEGG pathway of their KEGG reaction, so a group may be only a fragment of its pathway. Arrows are two-way because the pipeline did not curate directions.

1. Glycocholate amidohydrolase, EC 3.5.1.24
   glycocholate + H2O <-> glycine + cholate  (intracellular)
   Genes: SSP_RS00715 [SSP0146]

2. Taurocholate amidohydrolase, EC 3.5.1.24
   H2O + Taurocholate <-> taurine + cholate  (intracellular)
   Genes: SSP_RS00715 [SSP0146]

Subsystem: Primary bile acid biosynthesis